Generated by homology with MetaCyc database (JunGeng/Microbiota-D3): pyrimidine deoxyribonucleotides de novo biosynthesis IV
Organism: Ligilactobacillus salivarius UCC118
4 reactions and 4 genes.

- ATP + dCDP -> ADP + dCTP in the system. dCDP kinase (EC 2.7.4.6), encoded by YP_536301.1 or YP_536823.1. Rhea 27679; KEGG R02326.
- dUMP + (-)CH2H4folate -> DIHYDROFOLATE-GLU-N + dTMP in the system. dTMP synthase;thymidylate synthase;5,10-methylenetetrahydrofolate:dUMP C-methyltransferase (EC 2.1.1.45), encoded by YP_535601.1. Rhea 12105; KEGG R02101.
- ATP + dTMP -> ADP + dTDP in the system. thymidylate kinase;dTMP kinase (EC 2.7.4.12, 2.7.4.13, 2.7.4.9), encoded by YP_536115.1. Rhea 13518; KEGG R02094.
- ATP + dTDP -> ADP + dTTP in the system. dTDP kinase (EC 2.7.4.6), encoded by YP_536301.1 or YP_536823.1. Rhea 27683; KEGG R02093.

Genes: YP_536115.1, YP_536301.1, YP_536823.1, YP_535601.1